Taurine and hypotaurine metabolism in Gardnerella vaginalis
Subsystem of 2702.149 (emmamglass/bacterialvaginosis_interactions), a genome-scale metabolic model of Gardnerella vaginalis. It holds 3 reactions and 2 genes.
The model file names no subsystems; reactions are grouped by the subsystem or pathway that their identifiers have in BiGG, VMH, KEGG or MetaCyc, so a group may be only a fragment of its pathway.
Gene identifiers with a prefix, such as gvh:HMPREF9231_0976, appear to be sequence matches in KEGG and can belong to other species.

1. Acetate Kinase (Ec:2.7.2.1) (rxn34299_c), EC 2.7.2.15
   Acetate + ATP <-> Acetylphosphate + ADP  (cytosol)
   Genes: gvh:HMPREF9231_0976

2. Acetyl-Coa:Phosphate Acetyltransferase (rxn34298_c), EC 2.3.1.8
   Phosphate + Acetyl-CoA <-> CoA + Acetylphosphate  (cytosol)
   Genes: gvh:HMPREF9231_0975

3. Cysteamine:oxygen oxidoreductase (rxn01785_c), EC 1.13.11.19
   Cysteamine + O2 <-> Hypotaurine + H+  (cytosol)

Genes: gvh:HMPREF9231_0976, gvh:HMPREF9231_0975